One subsystem of MM130.1 (migp11/consistency-analysis), a genome-scale metabolic model of an organism or community that the file does not name: 13 reactions and 1 gene.

reaction | equation | compartment | EC | gene rule | PMID
Sulfate-ABC transport | Sulfate [extracellular] + ATP [cytosol] + H2O [cytosol] → ADP [cytosol] + Sulfate [cytosol] + Phosphate [cytosol] + H+ [cytosol] | several | 3.6.3.25 | GENE | -
ATP:sulfate adenylyltransferase | ATP + H+ + Sulfate ⇌ PPi + APS | cytosol | 2.7.7.4 | GENE | -
ATP:adenylylsulfate 3'-phosphotransferase | APS + ATP → ADP + 3-phosphoadenylylsulfate | cytosol | 2.7.1.25 | GENE | -
adenosine 3',5'-bisphosphate,sulfite:oxidized-thioredoxin oxidoreductase | trdrd + 3-phosphoadenylylsulfate → trdox + Adenosine 3-5-bisphosphate + Sulfite | cytosol | 1.8.4.8 | GENE | -
Adenosine 3',5'-bisphosphate 3'(2')-phosphohydrolase | Adenosine 3-5-bisphosphate + H2O → Phosphate + H+ + AMP | cytosol | 3.1.3.7 | GENE | -
hydrogen-sulfide:NADP+ oxidoreductase | 3 NADPH + 4 H+ + Sulfite → 3 NADP + H2S + 3 H2O | cytosol | 1.8.1.2 | GENE | -
Hydrogen-sulfide:ferredoxin oxidoreductase | 3 Oxidizedferredoxin + H2S + 3 H2O ⇌ 3 Reducedferredoxin + Sulfite + 7 H+ | cytosol | 1.8.7.1 | GENE | -
AMP,sulfite:(FAD) oxidoreductase | AMP + FAD + Sulfite ⇌ FADH2 + APS | cytosol | 1.8.99.2 | GENE | -
APSPTi | trdrd + APS → trdox + Sulfite + AMP | cytosol | 1.8.4.10 | GENE | -
Sulfate adenyltransferase | GTP + H2O + Sulfate + ATP ⇌ PPi + GDP + Phosphate + APS | cytosol | 2.7.7.4 | GENE | -
Ferredoxin:NADP+ oxidoreductase | NADP + Reducedferredoxin + H+ ⇌ Oxidizedferredoxin + NADPH | cytosol | 1.18.1.2 | GENE | -
sulfate transport in via proton symport | Sulfate [extracellular] + H+ [extracellular] ⇌ H+ [cytosol] + Sulfate [cytosol] | several | 2.A.53.-.- | GENE | -
Thiosulfate-ABC transport | ATP [cytosol] + H2S2O3 [extracellular] + H2O [cytosol] → Phosphate [cytosol] + ADP [cytosol] + H2S2O3 [cytosol] + H+ [cytosol] | several | 3.6.3.25, 7.3.2.d | GENE | -

Subsystem: Inorganic Sulfur Assimilation